One subsystem of SRR9220747.asm1 (Gibbons-Lab/2021_microbiome_course_data), a genome-scale metabolic model of an organism or community that the file does not name: 8 reactions and 4 genes.
The model file names no subsystems; reactions are grouped by the subsystem or pathway that their identifiers have in BiGG, VMH, KEGG or MetaCyc, so a group may be only a fragment of its pathway.

reaction | equation | compartment | EC | gene rule | PMID
Alkaline phosphatase | Dihydroxyacetone phosphate + H2O → Dihydroxyacetone + Phosphate | cytosol | - | k141_26_6 | -
Transport by Glut-5 Transporter into Extracellular Space | D-Glucarate [extracellular space] ⇌ D-Glucarate [cytosol] | several | - | - | -
Glycerate kinase | ATP + (R)-Glycerate → 3-Phospho-D-glycerate + ADP + H+ | cytosol | - | k141_10_36 | -
Glycerophosphodiester phosphodiesterase (Glycerophosphocholine) | Sn-Glycero-3-phosphocholine + H2O → Choline + Glycerol 3-phosphate + H+ | extracellular space | - | k141_23_182 | -
Glycerophosphodiester phosphodiesterase (Glycerophosphoethanolamine) | Glycerophosphoglycerol + H2O → Glycerol 3-phosphate + Glycerol + H+ | extracellular space | - | k141_23_182 | -
Glycerophosphodiester phosphodiesterase (Glycerophosphoserine) | Glycerophosphoserine + H2O → Glycerol 3-phosphate + H+ + L-Serine | extracellular space | - | k141_23_182 | -
Glycerophosphodiester phosphodiesterase (Glycerophosphoglycerol) | Glycerophosphoglycerol [extracellular space] + H2O [cytosol] → Glycerol 3-phosphate [cytosol] + Glycerol [cytosol] + H+ [cytosol] | several | - | k141_23_182 | -
NAD diphosphatase, peroxisomal | H2O + Nicotinamide adenine dinucleotide ⇌ AMP + NMN + 2 H+ | cytosol | - | k141_19_22 | -

Subsystem: Lipid Metabolism